Pathway: O-Antigen repeat unit biosynthesis - Listeria monocytogenes NE dc2014
KEGG pathway lmok00542
Organism: Listeria monocytogenes NE dc2014 (Prokaryotes > Bacteria > Bacilli > Listeria)
Derived from the reference map by orthology, which does not show that the pathway is active here.
Class: Metabolism > Glycan biosynthesis and metabolism

Genes:
CQ02_05010: UDP-GlcNAc:undecaprenyl-phosphate/decaprenyl-phosphate GlcNAc-1-phosphate transferase [K02851; EC 2.7.8.33, 2.7.8.35]
CQ02_12785: UDP-GlcNAc:undecaprenyl-phosphate/decaprenyl-phosphate GlcNAc-1-phosphate transferase [K02851; EC 2.7.8.33, 2.7.8.35]
